A KEGG organism pathway
Organism: Methanococcus maripaludis KA1 (Prokaryotes > Archaea > Methanobacteriota > Methanococcus)
Derived from the reference map by orthology, which does not show that the pathway is active here.

## Reaction sequence 1 (genes listed for only part of it)
(1) GTP => 2,5-Diamino-6-(5-phospho-D-ribosylamino)pyrimidin-4(3H)-one. Reaction R00425. No gene is listed for this step.
(2) 2,5-Diamino-6-(5-phospho-D-ribosylamino)pyrimidin-4(3H)-one => 2,5-Diamino-6-(5-phospho-D-ribitylamino)pyrimidin-4(3H)-one. 2,5-Diamino-6-(5-phospho-D-ribosylamino)pyrimidin-4(3H)-one + NADH + H+ <=> 2,5-Diamino-6-(5-phospho-D-ribitylamino)pyrimidin-4(3H)-one + NAD+ (R09375, EC 1.1.1.302). Catalysed by 2,5-diamino-6-(ribosylamino)-4(3H)-pyrimidinone 5'-phosphate reductase: MMKA1_15710. Alternatively: 2,5-Diamino-6-(5-phospho-D-ribosylamino)pyrimidin-4(3H)-one + NADPH + H+ <=> 2,5-Diamino-6-(5-phospho-D-ribitylamino)pyrimidin-4(3H)-one + NADP+ (R09376, EC 1.1.1.302). Catalysed by 2,5-diamino-6-(ribosylamino)-4(3H)-pyrimidinone 5'-phosphate reductase: MMKA1_15710.
(3) 2,5-Diamino-6-(5-phospho-D-ribitylamino)pyrimidin-4(3H)-one => 5-Amino-6-(5'-phospho-D-ribitylamino)uracil. Reaction R09377. No gene is listed for this step.
(4) 5-Amino-6-(5'-phospho-D-ribitylamino)uracil => 5-Amino-6-(1-D-ribitylamino)uracil. Reaction R07280. No gene is listed for this step.
(5) New starting compound: D-Ribulose 5-phosphate => L-3,4-Dihydroxybutan-2-one 4-phosphate. D-Ribulose 5-phosphate <=> L-3,4-Dihydroxybutan-2-one 4-phosphate + Formate (R07281, EC 4.1.99.12). Catalysed by 3,4-dihydroxy 2-butanone 4-phosphate synthase: ribB (MMKA1_01870).
(6) 5-Amino-6-(1-D-ribitylamino)uracil + L-3,4-Dihydroxybutan-2-one 4-phosphate => 6,7-Dimethyl-8-(D-ribityl)lumazine. 5-Amino-6-(1-D-ribitylamino)uracil + L-3,4-Dihydroxybutan-2-one 4-phosphate <=> 6,7-Dimethyl-8-(D-ribityl)lumazine + 2 H2O + Orthophosphate (R04457, EC 2.5.1.78). Catalysed by 6,7-dimethyl-8-ribityllumazine synthase: ribH (MMKA1_00520).
(7) 6,7-Dimethyl-8-(D-ribityl)lumazine => Riboflavin. 2 6,7-Dimethyl-8-(D-ribityl)lumazine <=> Riboflavin + 5-Amino-6-(1-D-ribitylamino)uracil (R00066, EC 2.5.1.9). Catalysed by riboflavin synthase: ribC (MMKA1_01850).
(8) Riboflavin => FMN. Reaction R00549. No gene is listed for this step.
(9) FMN => FAD. ATP + FMN <=> Diphosphate + FAD (R00161, EC 2.7.7.2). Catalysed by FAD synthetase: MMKA1_10420.

## Further reactions
* GTP => 2-Amino-5-formylamino-6-(5-phospho-D-ribosylamino)pyrimidin-4(3H)-one. GTP + 3 H2O <=> 2-Amino-5-formylamino-6-(5-phospho-D-ribosylamino)pyrimidin-4(3H)-one + 2 Orthophosphate (R07306, EC 3.5.4.29). Catalysed by GTP cyclohydrolase IIa: gch3 (MMKA1_04240).
* 2-Amino-5-formylamino-6-(5-phospho-D-ribosylamino)pyrimidin-4(3H)-one => 2,5-Diamino-6-(5-phospho-D-ribosylamino)pyrimidin-4(3H)-one. 2-Amino-5-formylamino-6-(5-phospho-D-ribosylamino)pyrimidin-4(3H)-one + H2O <=> 2,5-Diamino-6-(5-phospho-D-ribosylamino)pyrimidin-4(3H)-one + Formate (R09374, EC 3.5.1.102). Catalysed by 2-amino-5-formylamino-6-ribosylaminopyrimidin-4(3H)-one 5'-monophosphate deformylase: MMKA1_19390.
* Riboflavin => FMN. CTP + Riboflavin <=> CDP + FMN (R08574, EC 2.7.1.161). Catalysed by riboflavin kinase, archaea type: rfk (MMKA1_01880).
* Dimethylallyl phosphate + Reduced FMN => Prenylated FMNH2. Dimethylallyl phosphate + Reduced FMN <=> Prenylated FMNH2 + Orthophosphate (R11225, EC 2.5.1.129). Catalysed by flavin prenyltransferase: MMKA1_17810.
* Prenol => Dimethylallyl phosphate. Prenol + ATP <=> Dimethylallyl phosphate + ADP (R12897, EC 2.7.1.-). Catalysed by hydroxyethylthiazole kinase: thiM (MMKA1_10840), thiM (MMKA1_13170).

Name of this pathway: Riboflavin metabolism - Methanococcus maripaludis KA1
KEGG pathway mmak00740
Class: Metabolism > Metabolism of cofactors and vitamins
